One subsystem of Model Exported from COBRA Toolbox (emilpaulitz/PCM), a genome-scale metabolic model of an organism or community that the file does not name: 3 reactions and 8 genes.

- 2 [FA0705] CoA 2:0 [Acetyl coenzyme A] + 4 H+, proton <-> CoA + Acetoacetyl-CoA in the chloroplast. acetyl-CoA:acetyl-CoA C-acetyltransferase (EC 2.3.1.16, 2.3.1.9), encoded by lcl_AYRZ02000007.1_prot_PHT75942.1_867. Evidence and GPR from Uniprot or BRENDA
- H2O, water + [FA0705] CoA 2:0 [Acetyl coenzyme A] + Acetoacetyl-CoA -> CoA + (S)-3-Hydroxy-3-methylglutaryl-CoA in the chloroplast. acetyl-CoA:acetoacetyl-CoA C-acetyltransferase (thioester-hydrolysing, carboxymethyl-forming) (EC 2.3.3.10), encoded by Potri.003G120300 or Potri.001G111700 or Potri.003G120400. Evidence and GPR from Uniprot or BRENDA
- (S)-3-Hydroxy-3-methylglutaryl-CoA -> [FA0705] CoA 2:0 [Acetyl coenzyme A] + 4 H+, proton + Acetoacetate in the chloroplast. (S)-3-hydroxy-3-methylglutaryl-CoA acetoacetate-lyase (acetyl-CoA-forming) (EC 4.1.3.4), encoded by Potri.001G274100 or Potri.009G068600 or Potri.006G036800 or Potri.016G035100. Evidence and GPR from Uniprot or BRENDA

Subsystem: MetaCyc:ketogenesis